Ubiquinone and other terpenoid-quinone biosynthesis in Carnobacterium maltaromaticum
Subsystem of Carnobacterium_maltaromaticum_S39_bc39_testmultiplegenomes (TheMEMOLab/SalmonMicrobialGenomeAtlas_SMGA), a genome-scale metabolic model of Carnobacterium maltaromaticum. It holds 14 reactions and 15 genes.
The model file names no subsystems; reactions are grouped by the subsystem or pathway that their identifiers have in BiGG, VMH, KEGG or MetaCyc, so a group may be only a fragment of its pathway.

1. L tyrosine 2 oxoglutarate aminotransferase, EC 2.6.1.1, 2.6.1.5, 2.6.1.57
   2-Oxoglutarate + L-Tyrosine ⇌ L-Glutamate + 3-(4-Hydroxyphenyl)pyruvate  (cytosol)
   Genes: Carnobacterium_maltaromaticum_S39_bc39__testmultiplegenomes.RAST.CDS.601 or Carnobacterium_maltaromaticum_S39_bc39__testmultiplegenomes.RAST.CDS.2794 or Carnobacterium_maltaromaticum_S39_bc39__testmultiplegenomes.RAST.CDS.2284

2. chorismate pyruvate lyase 4 hydroxybenzoate forming, EC 4.1.3.40
   Chorismate → Pyruvate + 4-Hydroxybenzoate  (cytosol)
   Genes: unknown gene

3. all trans octaprenyl diphosphate 4 hydroxybenzoate 3 octaprenyltransferase, EC 2.5.1.-, 2.5.1.39
   4-Hydroxybenzoate + All-trans-Octaprenyl diphosphate → H+ + Diphosphate + 3-Octaprenyl-4-hydroxybenzoate  (cytosol)
   Genes: unknown gene

4. 3 octaprenyl 4 hydroxybenzoate carboxy lyase, EC 4.1.1.-
   H+ + 3-Octaprenyl-4-hydroxybenzoate → CO2 + 2-Octaprenylphenol  (cytosol)
   Genes: unknown gene

5. chorismate hydroxymutase, EC 5.4.4.2, 5.4.99.6
   Chorismate ⇌ Isochorismate  (cytosol)
   Genes: Carnobacterium_maltaromaticum_S39_bc39__testmultiplegenomes.RAST.CDS.4274 or Carnobacterium_maltaromaticum_S39_bc39__testmultiplegenomes.RAST.CDS.4274

6. 2 succinyl 5 enolpyruvyl 6 hydroxy 3 cyclohexene 1 carboxylate synthase, EC 2.2.1.9
   H+ + 2-Oxoglutarate + Isochorismate → CO2 + 2s5epchc  (cytosol)
   Genes: Carnobacterium_maltaromaticum_S39_bc39__testmultiplegenomes.RAST.CDS.4272 or Carnobacterium_maltaromaticum_S39_bc39__testmultiplegenomes.RAST.CDS.4271 or Carnobacterium_maltaromaticum_S39_bc39__testmultiplegenomes.RAST.CDS.4273

7. 2 succinyl 6 hydroxy 2 4 cyclohexadiene 1 carboxylate synthase, EC 4.2.99.20
   2s5epchc → Pyruvate + 2-Succinyl-6-hydroxy-2,4-cyclohexadiene-1-carboxylate  (cytosol)
   Genes: Carnobacterium_maltaromaticum_S39_bc39__testmultiplegenomes.RAST.CDS.4269 or Carnobacterium_maltaromaticum_S39_bc39__testmultiplegenomes.RAST.CDS.4270

8. 1R 6R 6 hydroxy 2 succinylcyclohexa 2 4 diene 1 carboxylate hydrolyase 2 succinylbenzoate forming, EC 4.2.1.113
   2-Succinyl-6-hydroxy-2,4-cyclohexadiene-1-carboxylate → H2O + O-Succinylbenzoate  (cytosol)
   Genes: Carnobacterium_maltaromaticum_S39_bc39__testmultiplegenomes.RAST.CDS.4268

9. O Succinylbenzoate CoA ligase AMP forming, EC 6.2.1.26
   ATP + Coenzyme A + O-Succinylbenzoate → H+ + Diphosphate + AMP + O-Succinylbenzoyl-CoA  (cytosol)
   Genes: Carnobacterium_maltaromaticum_S39_bc39__testmultiplegenomes.RAST.CDS.4435

10. 4 2 carboxyphenyl 4 oxobutanoyl CoA dehydratase cyclizing, EC 4.1.3.36
   H+ + O-Succinylbenzoyl-CoA → H2O + dhnacoa  (cytosol)
   Genes: Carnobacterium_maltaromaticum_S39_bc39__testmultiplegenomes.RAST.CDS.4436

11. S adenosyl L methionine 3 all trans octaprenylbenzene 1 2 diol 2 O methyltransferase, EC 2.1.1.222
   S-Adenosyl-L-methionine + 2-Octaprenyl-6-hydroxyphenol → H+ + S-Adenosyl-L-homocysteine + 2-Octaprenyl-6-methoxyphenol  (cytosol)
   Genes: unknown gene

12. R_rxn03397, EC 2.1.1.201
   S-Adenosyl-L-methionine + 2-Octaprenyl-6-methoxy-1,4-benzoquinone → H+ + S-Adenosyl-L-homocysteine + 2-Octaprenyl-3-methyl-6-methoxy-1,4-benzoquinone  (cytosol)
   Genes: Carnobacterium_maltaromaticum_S39_bc39__testmultiplegenomes.RAST.CDS.899 or Carnobacterium_maltaromaticum_S39_bc39__testmultiplegenomes.RAST.CDS.898 or Carnobacterium_maltaromaticum_S39_bc39__testmultiplegenomes.RAST.CDS.897

13. 2 Octaprenyl 3 methyl 6 methoxy 1 4 benzoquinone NADPH2 oxygen oxidoreductase, EC 1.14.13.-
   H+ + O2 + Nicotinamide adenine dinucleotide phosphate - reduced + 2-Octaprenyl-3-methyl-6-methoxy-1,4-benzoquinone → H2O + Nicotinamide adenine dinucleotide phosphate + ocmhmxbq  (cytosol)
   Genes: unknown gene

14. R05614, EC 2.1.1.64
   S-Adenosyl-L-methionine + ocmhmxbq → H+ + S-Adenosyl-L-homocysteine + Ubiquinone-8  (cytosol)
   Genes: unknown gene